One subsystem of Muricomes_sp000509105_MODEL (pavan-kumar-s/community_modelling), a genome-scale metabolic model of an organism or community that the file does not name: 12 reactions and 25 genes.
The model file names no subsystems; reactions are grouped by the subsystem or pathway that their identifiers have in BiGG, VMH, KEGG or MetaCyc, so a group may be only a fragment of its pathway.

1. D-Fructose 1-phosphate D-glyceraldehyde-3-phosphate-lyase, EC 4.1.2.13
   D-fructose-1-phosphate <=> Glycerone-phosphate + D-Glyceraldehyde  (cytosol)
   Genes: Muricomes_sp000509105.CDS.4043 and Muricomes_sp000509105.CDS.4860 and Muricomes_sp000509105.CDS.2437 and Muricomes_sp000509105.CDS.2883 and Muricomes_sp000509105.CDS.1739 and Muricomes_sp000509105.CDS.87 and Muricomes_sp000509105.CDS.36 and Muricomes_sp000509105.CDS.854 and Muricomes_sp000509105.CDS.4569 and Muricomes_sp000509105.CDS.3488 and Muricomes_sp000509105.CDS.1029

2. Protein-N(pai)-phosphohistidine:sugar N(pai)-phosphotransferase, EC 2.7.1.69
   L-Sorbose + Protein N-pros-phosphohistidine <=> L-Sorbose 1P + Protein histidine  (cytosol)
   Genes: Muricomes_sp000509105.CDS.786

3. ATP:D-fructose-1-phosphate 6-phosphotransferase, EC 2.7.1.56
   ATP + D-fructose-1-phosphate => ADP + H+ + D-fructose-1,6-bisphosphate  (cytosol)
   Genes: Muricomes_sp000509105.CDS.4065 and Muricomes_sp000509105.CDS.4276

4. D-sorbitol-6-phosphate:NAD 2-oxidoreductase, EC 1.1.1.140
   NAD + Sorbitol 6-phosphate <=> NADH + H+ + D-fructose-6-phosphate  (cytosol)
   Genes: Muricomes_sp000509105.CDS.1558

5. D-Glucitol:NAD+ 2-oxidoreductase, EC 1.1.1.14, 1.1.1.15
   NAD + Sorbitol <=> NADH + H+ + D-Fructose  (cytosol)
   Genes: Muricomes_sp000509105.CDS.3461

6. L-fucose aldose-ketose-isomerase, EC 5.3.1.3, 5.3.1.25
   L-Fucose <=> L-Fuculose  (cytosol)
   Genes: Muricomes_sp000509105.CDS.4459

7. ATP:L-fuculose 1-phosphotransferase, EC 2.7.1.51
   ATP + L-Fuculose => ADP + H+ + L-Fuculose1-phosphate  (cytosol)
   Genes: Muricomes_sp000509105.CDS.4460

8. L-Rhamnose ketol-isomerase, EC 5.3.1.14
   L-Rhamnose <=> L-Rhamnulose  (cytosol)
   Genes: Muricomes_sp000509105.CDS.4228 and Muricomes_sp000509105.CDS.4024

9. ATP:L-rhamnulose 1-phosphotransferase, EC 2.7.1.5
   ATP + L-Rhamnulose => ADP + H+ + L-Rhamnulose 1-phosphate  (cytosol)
   Genes: Muricomes_sp000509105.CDS.3471 and Muricomes_sp000509105.CDS.4022 and Muricomes_sp000509105.CDS.844 and Muricomes_sp000509105.CDS.4227

10. L-Rhamnose ketol-isomerase, EC 5.3.1.14
   beta-L-Rhamnose <=> L-Rhamnulose  (cytosol)
   Genes: Muricomes_sp000509105.CDS.4228 and Muricomes_sp000509105.CDS.4024

11. L-Rhamnose ketol-isomerase, EC 5.3.1.14
   alpha-L-Rhamnose <=> L-Rhamnulose  (cytosol)
   Genes: Muricomes_sp000509105.CDS.4228 and Muricomes_sp000509105.CDS.4024

12. D-Mannose 6-phosphate 1,6-phosphomutase, EC 5.4.2.8
   D-mannose-6-phosphate <=> D-Mannose1-phosphate  (cytosol)
   Genes: Muricomes_sp000509105.CDS.4862

Subsystem: Fructose and mannose metabolism